Generated by homology with MetaCyc database (JunGeng/Microbiota-D3): purine nucleobases degradation II (anaerobic)
Organism: Granulicatella elegans ATCC 700633
5 reactions and 4 genes.

- 2-iminopropanoate + H2O -> ammonium + pyruvate in the system. 2-iminopropanoate deaminase (EC 3.5.99.10), encoded by WP_006703802.1. Rhea 18614.
- acetate + ATP <-> acetyl phosphate + ADP in the system. acetate kinase (EC 2.7.2.1), encoded by WP_006703858.1. Rhea 11355; KEGG R00315.
- acetyl-CoA + phosphate <-> acetyl phosphate + CoA in the system. phosphate acetyltransferase;phosphotransacetylase (EC 2.3.1.8), encoded by WP_006703016.1. Rhea 19524; KEGG R00230.
- (-)CH2H4folate + NADP+ <-> 5-10-METHENYL-THF-GLU-N + NADPH in the system. NADP-dependent methylene tetrahydrofolate dehydrogenase;NADP+-dependent methylenetetrahydrofolate dehydrogenase;NADP-dependent methylenetetrahydrofolate dehydrogenase;5,10-methylenetetrahydrofolate:NADP+ oxidoreductase (EC 1.5.1.5), encoded by WP_006702547.1. Rhea 22815; KEGG R01220.
- 5-10-METHENYL-THF-GLU-N + H2O <-> FORMYL-THF-GLU-N + H+ in the system. methenyl tetrahydrofolate cyclohydrolase;methenyltetrahydrofolate cyclohydrolase;5,10-methenyltetrahydrofolate 5-hydrolase (decyclizing);5,10-methenyl-tetrahydropteroyl-[gamma-Glu] 5-hydrolase (decyclizing) (EC 3.5.4.9), encoded by WP_006702547.1. Rhea 23703; KEGG R01655.